A KEGG organism pathway
Organism: Corynebacterium diphtheriae HC01 (Prokaryotes > Bacteria > Actinomycetota > Corynebacterium) (part 4 of 5)
Projected from a reference pathway through KEGG orthologs, so not all of it need apply to this organism.

Further reactions:
* (2S)-Ethylmalonyl-CoA <=> (2R)-Ethylmalonyl-CoA (R09979, EC 5.1.99.1). Catalysed by methylmalonyl-CoA/ethylmalonyl-CoA epimerase: CDHC01_0965.
* 2-Oxoglutarate <=> L-Glutamate. L-Glutamate + NADP+ + H2O <=> 2-Oxoglutarate + Ammonia + NADPH + H+ (R00248, EC 1.4.1.4). Catalysed by glutamate dehydrogenase (NADP+): gdh (CDHC01_1484).
* D-Erythrose 4-phosphate + Glycerone phosphate <=> Sedoheptulose 1,7-bisphosphate. Sedoheptulose 1,7-bisphosphate <=> Glycerone phosphate + D-Erythrose 4-phosphate (R01829, EC 4.1.2.13). Catalysed by fructose-bisphosphate aldolase, class II: fda.
* 5'-Methylthioadenosine <=> 5-Methylthio-D-ribose. 5'-Methylthioadenosine + H2O <=> Adenine + 5-Methylthio-D-ribose (R01401, EC 3.2.2.9). Catalysed by adenosylhomocysteine nucleosidase: CDHC01_2033.
* 5'-Methylthioadenosine <=> S-Methyl-5-thio-D-ribose 1-phosphate. 5'-Methylthioadenosine + Orthophosphate <=> Adenine + S-Methyl-5-thio-D-ribose 1-phosphate (R01402, EC 2.4.2.28). Catalysed by purine-nucleoside/S-methyl-5'-thioadenosine phosphorylase / adenosine deaminase: CDHC01_1531.
* Cobalt-sirohydrochlorin <=> Cobalt-factor III. Cobalt-sirohydrochlorin + S-Adenosyl-L-methionine <=> Cobalt-factor III + S-Adenosyl-L-homocysteine (R05808, EC 2.1.1.151). Catalysed by precorrin-2 C20-methyltransferase / precorrin-3B C17-methyltransferase: cobIJ.
* Cobalt-precorrin 4 <=> Cobalt-precorrin 5A. Cobalt-precorrin 4 + S-Adenosyl-L-methionine <=> Cobalt-precorrin 5A + S-Adenosyl-L-homocysteine (R05810, EC 2.1.1.271). Catalysed by precorrin-4/cobalt-precorrin-4 C11-methyltransferase: cobM.
* Cobalt-precorrin 6 <=> Cobalt-dihydro-precorrin 6. Cobalt-precorrin 6 + NADH + H+ <=> Cobalt-dihydro-precorrin 6 + NAD+ (R05812, EC 1.3.1.106). Catalysed by precorrin-6A/cobalt-precorrin-6A reductase: cobK.
* Cobalt-dihydro-precorrin 6 <=> Cobalt-precorrin 7. Cobalt-dihydro-precorrin 6 + S-Adenosyl-L-methionine <=> Cobalt-precorrin 7 + S-Adenosyl-L-homocysteine + CO2 (R07774, EC 2.1.1.196). Catalysed by precorrin-6B C5,15-methyltransferase / cobalt-precorrin-6B C5,C15-methyltransferase: cobL.
* Cobalt-precorrin 7 <=> Cobalt-precorrin 8. Cobalt-precorrin 7 + S-Adenosyl-L-methionine <=> Cobalt-precorrin 8 + S-Adenosyl-L-homocysteine (R07775, EC 2.1.1.289). Catalysed by precorrin-6B C5,15-methyltransferase / cobalt-precorrin-6B C5,C15-methyltransferase: cobL.
* Cobalt-precorrin 8 <=> Cobyrinate (R05814, EC 5.4.99.60). Catalysed by precorrin-8X/cobalt-precorrin-8 methylmutase: cobH.
* Cobyrinate <=> Cob(II)yrinate a,c diamide. Cobyrinate + 2 L-Glutamine + 2 ATP + 2 H2O <=> Cob(II)yrinate a,c diamide + 2 L-Glutamate + 2 ADP + 2 Orthophosphate (R05815, EC 6.3.5.11). Catalysed by cobyrinic acid a,c-diamide synthase: CDHC01_1432.
* Dolichyl phosphate D-mannose + [Protein]-L-serine <=> (Man)1 (Ser/Thr)1. Dolichyl phosphate D-mannose + [Protein]-L-serine <=> Dolichyl phosphate + G13027 (R07620, EC 2.4.1.109). Catalysed by dolichyl-phosphate-mannose-protein mannosyltransferase: CDHC01_0781.
* 5-Oxopentanoate <=> Glutarate. 5-Oxopentanoate + NAD+ + H2O <=> Glutarate + NADH + H+ (R02401, EC 1.2.1.20). Catalysed by succinate-semialdehyde dehydrogenase / glutarate-semialdehyde dehydrogenase: CDHC01_0746, CDHC01_2216.
* D-Glycerate <=> 2-Phospho-D-glycerate. D-Glycerate + ATP <=> 2-Phospho-D-glycerate + ADP (R08572, EC 2.7.1.165). Catalysed by glycerate 2-kinase: CDHC01_1485.
* 2-Phosphoglycolate <=> Glycolate. 2-Phosphoglycolate + H2O <=> Glycolate + Orthophosphate (R01334, EC 3.1.3.18). Catalysed by phosphoglycolate phosphatase: pgp (CDHC01_1618).
* Glycolate + Oxygen <=> Glyoxylate + Hydrogen peroxide (R00475, EC 1.1.3.15). Catalysed by glycolate dehydrogenase iron-sulfur subunit: CDHC01_1147.
* Glycine <=> Ammonia. Glycine + Tetrahydrofolate + NAD+ <=> 5,10-Methylenetetrahydrofolate + Ammonia + CO2 + NADH + H+ (R01221, EC 1.4.1.27). Catalysed by dihydrolipoyl dehydrogenase: lpd.
* 2-Methoxy-6-all-trans-polyprenyl-1,4-benzoquinol <=> 5-Methoxy-2-methyl-3-(all-trans-polyprenyl)benzene-1,4-diol. S-Adenosyl-L-methionine + 2-Methoxy-6-all-trans-polyprenyl-1,4-benzoquinol <=> S-Adenosyl-L-homocysteine + 5-Methoxy-2-methyl-3-(all-trans-polyprenyl)benzene-1,4-diol (R09737, EC 2.1.1.201). Catalysed by demethylmenaquinone methyltransferase / 2-methoxy-6-polyprenyl-1,4-benzoquinol methylase: ubiE.
* UDP-glucose <=> UDP-glucuronate. UDP-glucose + H2O + 2 NAD+ <=> UDP-glucuronate + 2 NADH + 2 H+ (R00286, EC 1.1.1.22). Catalysed by UDPglucose 6-dehydrogenase: CDHC01_2043.
* D-Xylulose <=> D-Xylulose 5-phosphate. ATP + D-Xylulose <=> ADP + D-Xylulose 5-phosphate (R01639, EC 2.7.1.17). Catalysed by xylulokinase: CDHC01_1683.
* (Z)-But-2-ene-1,2,3-tricarboxylate <=> (2S,3R)-3-Hydroxybutane-1,2,3-tricarboxylate. (2S,3R)-3-Hydroxybutane-1,2,3-tricarboxylate <=> (Z)-But-2-ene-1,2,3-tricarboxylate + H2O (R04425, EC 4.2.1.99). Catalysed by aconitate hydratase A / 2-methylisocitrate dehydratase: acn.
* L-Leucine <=> 4-Methyl-2-oxopentanoate. L-Leucine + 2-Oxoglutarate <=> 4-Methyl-2-oxopentanoate + L-Glutamate (R01090, EC 2.6.1.42). Catalysed by branched-chain amino acid aminotransferase: ilvE.
* Oxaloacetate <=> L-Aspartate. L-Aspartate + 2-Oxoglutarate <=> Oxaloacetate + L-Glutamate (R00355, EC 2.6.1.1). Catalysed by aspartate aminotransferase: CDHC01_0696.
* Pyruvate <=> L-Alanine. L-Alanine + 2-Oxoglutarate <=> Pyruvate + L-Glutamate (R00258, EC 2.6.1.2). Catalysed by alanine-synthesizing transaminase: alaT (CDHC01_2038).
* Anthraniloyl-CoA <=> 2-Methylquinolin-4-ol. Anthraniloyl-CoA + 2 Malonyl-CoA <=> 2-Methylquinolin-4-ol + 3 CO2 + 3 CoA (R12049, EC 2.3.1.-). Catalysed by acyl carrier protein: acpM (CDHC01_1628).
* Indoleglycerol phosphate <=> Indole. Indoleglycerol phosphate <=> Indole + D-Glyceraldehyde 3-phosphate (R02340, EC 4.2.1.20). Catalysed by tryptophan synthase alpha chain: trpA; tryptophan synthase beta chain: trpB1, trpB2.
* 5,10-Methylenetetrahydrofolate <=> 5-Methyltetrahydrofolate. 5-Methyltetrahydrofolate + NAD+ <=> 5,10-Methylenetetrahydrofolate + NADH + H+ (R07168, EC 1.5.1.54). Catalysed by methylenetetrahydrofolate reductase (NADH): metF (CDHC01_1548).
* 2-Oxo-3-hydroxy-4-phosphobutanoate <=> O-Phospho-4-hydroxy-L-threonine. O-Phospho-4-hydroxy-L-threonine + 2-Oxoglutarate <=> 2-Oxo-3-hydroxy-4-phosphobutanoate + L-Glutamate (R05085, EC 2.6.1.52). Catalysed by phosphoserine aminotransferase: serC.
* Thiamin monophosphate <=> Thiamine. Thiamin monophosphate + H2O <=> Thiamine + Orthophosphate (R02135, EC 3.1.3.100). Catalysed by ribosome biogenesis GTPase / thiamine phosphate phosphatase: CDHC01_0643.
* L-Threonine <=> 2-Oxobutanoate. L-Threonine <=> 2-Oxobutanoate + Ammonia (R00996, EC 4.3.1.19). Catalysed by threonine dehydratase: ilvA (CDHC01_1517).
* Pimelate <=> Pimeloyl-CoA. ATP + Pimelate + CoA <=> AMP + Diphosphate + Pimeloyl-CoA (R03209, EC 6.2.1.14). Catalysed by 6-carboxyhexanoate--CoA ligase: CDHC01_1323.
* S-Adenosyl-L-homocysteine <=> S-Ribosyl-L-homocysteine. S-Adenosyl-L-homocysteine + H2O <=> S-Ribosyl-L-homocysteine + Adenine (R00194, EC 3.2.2.9). Catalysed by adenosylhomocysteine nucleosidase: CDHC01_2033.
* Ammonia <=> L-Glutamine. ATP + L-Glutamate + Ammonia <=> ADP + Orthophosphate + L-Glutamine (R00253, EC 6.3.1.2). Catalysed by glutamine synthetase: glnA1 (CDHC01_1580), glnA2 (CDHC01_1607).
* (2R)-3-Sulfolactate <=> 3-Sulfopyruvate. (2R)-3-Sulfolactate + NAD+ <=> 3-Sulfopyruvate + NADH + H+ (R07136, EC 1.1.1.37). Catalysed by malate dehydrogenase: mdh.
* Ascorbate <=> L-Ascorbate 6-phosphate. Protein N(pi)-phospho-L-histidine + Ascorbate <=> Protein histidine + L-Ascorbate 6-phosphate (R07671, EC 2.7.1.194). Catalysed by ascorbate PTS system EIIA or EIIAB component: CDHC01_2217; ascorbate PTS system EIIC component: ulaA (CDHC01_2218).
* GTP <=> (8S)-3',8-Cyclo-7,8-dihydroguanosine 5'-triphosphate. GTP + S-Adenosyl-L-methionine + Reduced acceptor <=> (8S)-3',8-Cyclo-7,8-dihydroguanosine 5'-triphosphate + 5'-Deoxyadenosine + L-Methionine + Acceptor (R09394, EC 4.1.99.22). Catalysed by GTP 3',8-cyclase: moaA (CDHC01_0448).
* (8S)-3',8-Cyclo-7,8-dihydroguanosine 5'-triphosphate <=> Precursor Z. (8S)-3',8-Cyclo-7,8-dihydroguanosine 5'-triphosphate + H2O <=> Precursor Z + Diphosphate (R11372, EC 4.6.1.17). Catalysed by cyclic pyranopterin monophosphate synthase: moaC (CDHC01_0446).
* Adenylated molybdopterin <=> Molybdoenzyme molybdenum cofactor. Adenylated molybdopterin + Molybdate <=> Molybdoenzyme molybdenum cofactor + AMP + H2O (R09735, EC 2.10.1.1). Catalysed by molybdopterin molybdotransferase: moeA2 (CDHC01_0447), moeA1 (CDHC01_0776).
* L-Serine <=> Pyruvate. L-Serine <=> Pyruvate + Ammonia (R00220, EC 4.3.1.17, 4.3.1.19). Catalysed by L-serine dehydratase: sdaA1 (CDHC01_0431); threonine dehydratase: ilvA.
* 8-Amino-7-(carboxyamino)nonanoate <=> Dethiobiotin. 8-Amino-7-(carboxyamino)nonanoate + ATP <=> Dethiobiotin + ADP + Orthophosphate (R12934, EC 6.3.3.3). Catalysed by dethiobiotin synthetase: bioD1, bioD.
* L-Glutamate + L-Cysteine <=> gamma-L-Glutamyl-L-cysteine. ATP + L-Glutamate + L-Cysteine <=> ADP + Orthophosphate + gamma-L-Glutamyl-L-cysteine (R00894, EC 6.3.2.2). Catalysed by glutamate---cysteine ligase / carboxylate-amine ligase: CDHC01_1938.
* 1D-myo-Inositol 3-phosphate <=> myo-Inositol. 1D-myo-Inositol 3-phosphate + H2O <=> myo-Inositol + Orthophosphate (R01187, EC 3.1.3.25). Catalysed by myo-inositol-1(or 4)-monophosphatase: suhB (CDHC01_1347), impA (CDHC01_1497).
* Dihydrolipoylprotein <=> Lipoylprotein. Dihydrolipoylprotein + NAD+ <=> Lipoylprotein + NADH + H+ (R03815, EC 1.8.1.4). Catalysed by dihydrolipoyl dehydrogenase: lpd.
* 1-Acyl-sn-glycerol 3-phosphate <=> Phosphatidate. Phosphatidate + CoA <=> 1-Acyl-sn-glycerol 3-phosphate + Acyl-CoA (R02241, EC 2.3.1.51). Catalysed by 1-acyl-sn-glycerol-3-phosphate acyltransferase: plsC (CDHC01_1555).
* 1,2-Diacyl-sn-glycerol <=> Triacylglycerol. Triacylglycerol + CoA <=> 1,2-Diacyl-sn-glycerol + Acyl-CoA (R02251, EC 2.3.1.20). Catalysed by diacylglycerol O-acyltransferase / trehalose O-mycolyltransferase / mycolyltransferase Ag85: cmtB.
* (S)-1-Pyrroline-5-carboxylate <=> L-Proline. L-Proline + NAD+ <=> (S)-1-Pyrroline-5-carboxylate + NADH + H+ (R01248, EC 1.5.1.2). Catalysed by pyrroline-5-carboxylate reductase: proC.
* Succinate semialdehyde <=> Succinate. Succinate semialdehyde + NAD+ + H2O <=> Succinate + NADH + H+ (R00713, EC 1.2.1.16). Catalysed by succinate-semialdehyde dehydrogenase / glutarate-semialdehyde dehydrogenase: CDHC01_0746, CDHC01_2216.
* Succinate semialdehyde <=> Succinate. Succinate semialdehyde + NADP+ + H2O <=> Succinate + NADPH + H+ (R00714, EC 1.2.1.16, 1.2.1.79). Catalysed by succinate-semialdehyde dehydrogenase / glutarate-semialdehyde dehydrogenase: CDHC01_0746, CDHC01_2216.
* Phosphatidate <=> CDP-diacylglycerol. CTP + Phosphatidate <=> Diphosphate + CDP-diacylglycerol (R01799, EC 2.7.7.41). Catalysed by phosphatidate cytidylyltransferase: cdsA (CDHC01_1448).
* Fe-coproporphyrin III <=> Heme. Fe-coproporphyrin III + 2 S-Adenosyl-L-methionine <=> Heme + 2 CO2 + 2 5'-Deoxyadenosine + 2 L-Methionine (R12002, EC 1.3.98.6). Catalysed by AdoMet-dependent heme synthase: CDHC01_1082.
* L-Arogenate <=> L-Phenylalanine. L-Arogenate <=> L-Phenylalanine + H2O + CO2 (R00691, EC 4.2.1.51). Catalysed by prephenate dehydratase: pheA.
* Nitrate <=> Nitrite. Nitrate + Hydroquinone <=> Nitrite + Quinone + H2O (R09497, EC 1.7.5.1). Catalysed by nitrate reductase / nitrite oxidoreductase, alpha subunit: narG; nitrate reductase / nitrite oxidoreductase, beta subunit: narH; nitrate reductase gamma subunit: narI.
* UDP-alpha-D-galactose <=> UDP-alpha-D-galactofuranose (R00505, EC 5.4.99.9). Catalysed by UDP-galactopyranose mutase: glf (CDHC01_2093).
* Hexadecanoic acid <=> Palmitoyl-CoA. ATP + Hexadecanoic acid + CoA <=> AMP + Palmitoyl-CoA + Diphosphate (R01280, EC 6.2.1.3). Catalysed by long-chain-fatty-acid---CoA ligase: fadD6 (CDHC01_0325), fadD7 (CDHC01_0326), fadD2 (CDHC01_1660).
* D-Ribose 5-phosphate <=> 5-Phospho-alpha-D-ribose 1-diphosphate. ATP + D-Ribose 5-phosphate <=> AMP + 5-Phospho-alpha-D-ribose 1-diphosphate (R01049, EC 2.7.6.1). Catalysed by ribose-phosphate pyrophosphokinase: prsA (CDHC01_0811).
* D-Ribose 5-phosphate + D-Glyceraldehyde 3-phosphate + L-Glutamine <=> Pyridoxal phosphate. D-Ribose 5-phosphate + D-Glyceraldehyde 3-phosphate + L-Glutamine <=> Pyridoxal phosphate + L-Glutamate + 3 H2O + Orthophosphate (R10089, EC 4.3.3.6). Catalysed by pyridoxal 5'-phosphate synthase pdxS subunit: pdxS (CDHC01_0183); pyridoxal 5'-phosphate synthase pdxT subunit: pdxT (CDHC01_0184).
* 2-Oxoadipate <=> Glutaryl-CoA. 2-Oxoadipate + CoA + NAD+ <=> Glutaryl-CoA + CO2 + NADH + H+ (R01933, EC 1.2.1.-). Catalysed by dihydrolipoyl dehydrogenase: lpd.
* Malonyl-[acyl-carrier protein] + Hexadecanoyl-[acp] <=> 3-Oxostearoyl-[acp]. Hexadecanoyl-[acp] + Malonyl-[acyl-carrier protein] <=> 3-Oxostearoyl-[acp] + Acyl-carrier protein + CO2 (R07762, EC 2.3.1.-). Catalysed by fatty acid synthase, bacteria type: fas.
* 3-Oxostearoyl-[acp] <=> (3R)-3-Hydroxyoctadecanoyl-[acyl-carrier protein]. 3-Oxostearoyl-[acp] + NADPH + H+ <=> (3R)-3-Hydroxyoctadecanoyl-[acyl-carrier protein] + NADP+ (R07763, EC 2.3.1.-). Catalysed by fatty acid synthase, bacteria type: fas.
* (3R)-3-Hydroxyoctadecanoyl-[acyl-carrier protein] <=> (2E)-Octadecenoyl-[acp]. (3R)-3-Hydroxyoctadecanoyl-[acyl-carrier protein] <=> (2E)-Octadecenoyl-[acp] + H2O (R07764, EC 2.3.1.-). Catalysed by fatty acid synthase, bacteria type: fas.
* (2E)-Octadecenoyl-[acp] <=> Octadecanoyl-[acyl-carrier protein]. (2E)-Octadecenoyl-[acp] + NADH + H+ <=> Octadecanoyl-[acyl-carrier protein] + NAD+ (R07765, EC 2.3.1.-). Catalysed by fatty acid synthase, bacteria type: fas.
* Retinol <=> Retinal. Retinol + NAD+ <=> Retinal + NADH + H+ (R02124, EC 1.1.1.1). Catalysed by alcohol dehydrogenase, propanol-preferring: adhA (CDHC01_2008).
* CoA <=> Acyl-carrier protein. CoA + Apo-[acyl-carrier protein] <=> Adenosine 3',5'-bisphosphate + Acyl-carrier protein (R01625, EC 2.7.8.7). Catalysed by holo-[acyl-carrier protein] synthase: acpS (CDHC01_1754); enterobactin synthetase component D / holo-[acyl-carrier protein] synthase: pptA (CDHC01_1417).
* Acyl-carrier protein <=> Pantetheine 4'-phosphate. Acyl-carrier protein + H2O <=> Pantetheine 4'-phosphate + Apo-[acyl-carrier protein] (R01623, EC 3.1.4.14). Catalysed by [acyl-carrier-protein] phosphodiesterase: CDHC01_1418.
* Hexadecanoyl-[acp] <=> Palmitoyl-CoA. Hexadecanoyl-[acp] + CoA <=> Palmitoyl-CoA + Acyl-carrier protein (R10700, EC 2.3.1.-). Catalysed by fatty acid synthase, bacteria type: fas.
* Acetyl-CoA <=> Malonyl-CoA. Malonyl-CoA + Pyruvate <=> Acetyl-CoA + Oxaloacetate (R00353, EC 2.1.3.1). Catalysed by methylmalonyl-CoA carboxyltransferase 5S subunit: pycB (CDHC01_0674); methylmalonyl-CoA carboxyltransferase 12S subunit: accD2 (CDHC01_0675), CDHC01_0676; methylmalonyl-CoA carboxyltransferase 1.3S subunit: CDHC01_0677.
* Propanoyl-CoA <=> Propanoyl phosphate. Propanoyl-CoA + Orthophosphate <=> Propanoyl phosphate + CoA (R00921, EC 2.3.1.8). Catalysed by phosphate acetyltransferase: pta.
* Propanoyl-CoA <=> (S)-Methylmalonyl-CoA. (S)-Methylmalonyl-CoA + Pyruvate <=> Propanoyl-CoA + Oxaloacetate (R00930, EC 2.1.3.1). Catalysed by methylmalonyl-CoA carboxyltransferase 5S subunit: pycB.
* Fumarate <=> L-Aspartate. L-Aspartate <=> Fumarate + Ammonia (R00490, EC 4.3.1.1). Catalysed by aspartate ammonia-lyase: aspA (CDHC01_1183).
* L-Glutamate <=> L-Glutamine. L-Glutamine + H2O <=> L-Glutamate + Ammonia (R00256, EC 6.3.5.5). Catalysed by carbamoyl-phosphate synthase large subunit: carB; carbamoyl-phosphate synthase small subunit: carA.
* L-Glutamate <=> D-Glutamate (R00260, EC 5.1.1.3). Catalysed by glutamate racemase: murI (CDHC01_1762).
* (4R)-4-Hydroxy-2-oxoglutarate <=> L-erythro-4-Hydroxyglutamate. L-erythro-4-Hydroxyglutamate + 2-Oxoglutarate <=> (4R)-4-Hydroxy-2-oxoglutarate + L-Glutamate (R05052, EC 2.6.1.1). Catalysed by aspartate aminotransferase: CDHC01_0696.
* Glyoxylate <=> Glycolate. Glycolate + Acceptor <=> Glyoxylate + Reduced acceptor (R00476, EC 1.1.99.14). Catalysed by glycolate dehydrogenase iron-sulfur subunit: CDHC01_1147.
* Pyridoxine <=> Pyridoxine phosphate. ATP + Pyridoxine <=> ADP + Pyridoxine phosphate (R01909, EC 2.7.1.35). Catalysed by pyridoxine kinase: CDHC01_1650.
* Acetaldehyde <=> Acetate. Acetaldehyde + NADP+ + H2O <=> Acetate + NADPH + H+ (R00711, EC 1.2.1.-). Catalysed by aldehyde dehydrogenase: aldA (CDHC01_2009).
* Acetyl phosphate <=> Acetate. Acetyl phosphate + H2O <=> Acetate + Orthophosphate (R00317, EC 3.6.1.7). Catalysed by acylphosphatase: CDHC01_1478.
* Pyruvate <=> Acetyl-CoA. Pyruvate + CoA + NAD+ <=> Acetyl-CoA + CO2 + NADH + H+ (R00209, EC 1.2.1.104). Catalysed by pyruvate dehydrogenase E1 component: aceE (CDHC01_1623); dihydrolipoyl dehydrogenase: lpd; pyruvate dehydrogenase E2 component (dihydrolipoyllysine-residue acetyltransferase): sucB (CDHC01_1575).
* Pyruvate <=> Acetyl-CoA. Acetyl-CoA + Formate <=> CoA + Pyruvate (R00212, EC 2.3.1.54). Catalysed by formate C-acetyltransferase: pflB (CDHC01_0321).
* Pyruvate <=> (S)-Lactate. (S)-Lactate + NAD+ <=> Pyruvate + NADH + H+ (R00703, EC 1.1.1.27). Catalysed by L-lactate dehydrogenase: ldh1 (CDHC01_0367), CDHC01_2145.
* Pyruvate <=> L-Cysteine. L-Cysteine + H2O <=> Hydrogen sulfide + Pyruvate + Ammonia (R00782, EC 4.4.1.13). Catalysed by cysteine-S-conjugate beta-lyase: aecD.
* L-Cystine <=> Thiocysteine. L-Cystine + H2O <=> Pyruvate + Ammonia + Thiocysteine (R02408, EC 4.4.1.13). Catalysed by cysteine-S-conjugate beta-lyase: aecD.
* L-Cysteate <=> 3-Sulfopyruvate. L-Cysteate + 2-Oxoglutarate <=> 3-Sulfopyruvate + L-Glutamate (R02433, EC 2.6.1.1). Catalysed by aspartate aminotransferase: CDHC01_0696.
* D-Alanine <=> D-Alanyl-D-alanine. ATP + 2 D-Alanine <=> ADP + Orthophosphate + D-Alanyl-D-alanine (R01150, EC 6.3.2.4). Catalysed by D-alanine-D-alanine ligase: ddl (CDHC01_1042).
* Pyruvate <=> Mercaptopyruvate. Mercaptopyruvate + Thioredoxin <=> Hydrogen sulfide + Pyruvate + Thioredoxin disulfide (R03105, EC 2.8.1.2). Catalysed by thiosulfate/3-mercaptopyruvate sulfurtransferase: sseA (CDHC01_0590), sseC (CDHC01_1199), sseB (CDHC01_1992).
* Pyruvate <=> Acetate. Pyruvate + Ubiquinone + H2O <=> Acetate + Ubiquinol + CO2 (R03145, EC 1.2.5.1). Catalysed by pyruvate dehydrogenase (quinone): poxB (CDHC01_1857).
* 3-Sulfinylpyruvate <=> 3-Sulfino-L-alanine. 3-Sulfino-L-alanine + 2-Oxoglutarate <=> 3-Sulfinylpyruvate + L-Glutamate (R02619, EC 2.6.1.1). Catalysed by aspartate aminotransferase: CDHC01_0696.
* L-Cysteine + [Enzyme]-cysteine <=> [Enzyme]-S-sulfanylcysteine. [Enzyme]-cysteine + L-Cysteine <=> [Enzyme]-S-sulfanylcysteine + L-Alanine (R07460, EC 2.8.1.7). Catalysed by cysteine desulfurase: iscS (CDHC01_0982).
* Mercaptopyruvate <=> L-Cysteine. L-Cysteine + 2-Oxoglutarate <=> Mercaptopyruvate + Glutamate (R00896, EC 2.6.1.1). Catalysed by aspartate aminotransferase: CDHC01_0696.
* Phosphoenolpyruvate <=> Pyruvate. Nucleoside triphosphate + Pyruvate <=> NDP + Phosphoenolpyruvate (R02320, EC 2.7.1.40). Catalysed by pyruvate kinase: pyk.
* Oxaloacetate <=> L-Aspartate. L-Aspartate + H2O + Oxygen <=> Oxaloacetate + Ammonia + Hydrogen peroxide (R00357, EC 1.4.3.16). Catalysed by L-aspartate oxidase: nadB.
* 2-Oxoglutarate <=> Succinyl-CoA. 2-Oxoglutarate + CoA + NAD+ <=> Succinyl-CoA + CO2 + NADH + H+ (R08549, EC 1.2.1.105). Catalysed by dihydrolipoyl dehydrogenase: lpd; multifunctional 2-oxoglutarate metabolism enzyme: sucA.
* (S)-3-Hydroxyisobutyrate <=> (S)-Methylmalonate semialdehyde. (S)-3-Hydroxyisobutyrate + NAD+ <=> (S)-Methylmalonate semialdehyde + NADH + H+ (R05066, EC 1.1.1.31). Catalysed by 3-hydroxyisobutyrate dehydrogenase: CDHC01_1976.
* D-Fructose 6-phosphate <=> D-Fructose 1,6-bisphosphate. Diphosphate + D-Fructose 6-phosphate <=> Orthophosphate + D-Fructose 1,6-bisphosphate (R00764, EC 2.7.1.90). Catalysed by ATP-dependent phosphofructokinase / diphosphate-dependent phosphofructokinase: pfkA.
* GTP <=> Guanosine 3'-diphosphate 5'-triphosphate. ATP + GTP <=> AMP + Guanosine 3'-diphosphate 5'-triphosphate (R00429, EC 2.7.6.5). Catalysed by GTP diphosphokinase / guanosine-3',5'-bis(diphosphate) 3'-diphosphatase: rel (CDHC01_1293).
* Guanosine 3'-diphosphate 5'-triphosphate <=> Guanosine 3',5'-bis(diphosphate). Guanosine 3'-diphosphate 5'-triphosphate + H2O <=> Guanosine 3',5'-bis(diphosphate) + Orthophosphate (R03409, EC 3.6.1.11, 3.6.1.40). Catalysed by exopolyphosphatase / guanosine-5'-triphosphate,3'-diphosphate pyrophosphatase: CDHC01_0332, ppx2 (CDHC01_0828).
* Guanosine 3',5'-bis(diphosphate) <=> GDP. Guanosine 3',5'-bis(diphosphate) + H2O <=> GDP + Diphosphate (R00336, EC 3.1.7.2). Catalysed by GTP diphosphokinase / guanosine-3',5'-bis(diphosphate) 3'-diphosphatase: rel.
* GDP <=> GTP. GTP + Pyruvate <=> GDP + Phosphoenolpyruvate (R00430, EC 2.7.1.40). Catalysed by pyruvate kinase: pyk.
* GTP <=> 3',5'-Cyclic GMP. GTP <=> 3',5'-Cyclic GMP + Diphosphate (R00434, EC 4.6.1.1). Catalysed by adenylate cyclase: cya (CDHC01_0288).
* Guanosine <=> Guanine. Guanosine + H2O <=> Guanine + D-Ribose (R01677, EC 3.2.2.1). Catalysed by purine nucleosidase: CDHC01_2220.
* Guanine <=> GMP. GMP + Diphosphate <=> Guanine + 5-Phospho-alpha-D-ribose 1-diphosphate (R01229, EC 2.4.2.8). Catalysed by hypoxanthine phosphoribosyltransferase: hpt (CDHC01_1900).
* Xanthosine <=> Xanthine. Xanthosine + H2O <=> Xanthine + D-Ribose (R02143, EC 3.2.2.1). Catalysed by purine nucleosidase: CDHC01_2220.
* Xanthine <=> Xanthosine 5'-phosphate. Xanthosine 5'-phosphate + Diphosphate <=> Xanthine + 5-Phospho-alpha-D-ribose 1-diphosphate (R02142, EC 2.4.2.8). Catalysed by hypoxanthine phosphoribosyltransferase: hpt.
* Xanthosine 5'-phosphate <=> Xanthosine. Xanthosine 5'-phosphate + H2O <=> Xanthosine + Orthophosphate (R02719, EC 3.1.3.5). Catalysed by 5'-nucleotidase: CDHC01_1629.
* Xanthosine <=> Xanthine. Xanthosine + Orthophosphate <=> Xanthine + alpha-D-Ribose 1-phosphate (R02297, EC 2.4.2.1). Catalysed by purine-nucleoside phosphorylase: deoD.
* dGTP <=> dGMP. dGTP + H2O <=> dGMP + Diphosphate (R01855, EC 3.6.1.-). Catalysed by XTP/dITP diphosphohydrolase: CDHC01_1759.
* dGTP <=> Deoxyguanosine. dGTP + H2O <=> Deoxyguanosine + Triphosphate (R01856, EC 3.1.5.1). Catalysed by dGTPase: dgt (CDHC01_1638).
* Deoxyguanosine <=> dGMP. dGMP + H2O <=> Deoxyguanosine + Orthophosphate (R01968, EC 3.1.3.5). Catalysed by 5'-nucleotidase: CDHC01_1629.
* Deoxyguanosine <=> Guanine. Deoxyguanosine + Orthophosphate <=> Guanine + 2-Deoxy-D-ribose 1-phosphate (R01969, EC 2.4.2.1). Catalysed by purine-nucleoside phosphorylase: deoD.
* GTP <=> dGTP. GTP + Formate <=> dGTP + CO2 + H2O (R11633, EC 1.1.98.6). Catalysed by ribonucleoside-triphosphate reductase (formate): CDHC01_0406.
* Dihydrofolate <=> Folate. Dihydrofolate + NAD+ <=> Folate + NADH + H+ (R02235, EC 1.5.1.3). Catalysed by dihydrofolate reductase: CDHC01_0737.
* Folate <=> Tetrahydrofolate. Tetrahydrofolate + 2 NAD+ <=> Folate + 2 NADH + 2 H+ (R00937, EC 1.5.1.3). Catalysed by dihydrofolate reductase: CDHC01_0737.
* Folinic acid <=> 5,10-Methenyltetrahydrofolate. ATP + Folinic acid + H+ <=> ADP + Orthophosphate + 5,10-Methenyltetrahydrofolate (R02301, EC 6.3.3.2). Catalysed by 5-formyltetrahydrofolate cyclo-ligase: CDHC01_0774.
* Tetrahydrofolate <=> 10-Formyltetrahydrofolate. L-Methionyl-tRNA + 10-Formyltetrahydrofolate <=> Tetrahydrofolate + N-Formylmethionyl-tRNA (R03940, EC 2.1.2.9). Catalysed by methionyl-tRNA formyltransferase: fxbA (CDHC01_1250).
* Tetrahydrofolate <=> 5,10-Methenyltetrahydrofolate. 5'-Phosphoribosylglycinamide + 5,10-Methenyltetrahydrofolate + H2O <=> 5'-Phosphoribosyl-N-formylglycinamide + Tetrahydrofolate (R04326, EC 2.1.2.2). Catalysed by phosphoribosylglycinamide formyltransferase 1: purN.
* Folate <=> Tetrahydrofolate. Tetrahydrofolate + 2 NADP+ <=> Folate + 2 NADPH + 2 H+ (R00940, EC 1.5.1.3). Catalysed by dihydrofolate reductase: CDHC01_0737.
* Dihydrofolate <=> Folate. Dihydrofolate + NADP+ <=> Folate + NADPH + H+ (R02236, EC 1.5.1.3). Catalysed by dihydrofolate reductase: CDHC01_0737.
* L-Methionine <=> Methanethiol. O-Acetyl-L-homoserine + Methanethiol <=> L-Methionine + Acetate (R00651, EC 2.5.1.49). Catalysed by O-acetylhomoserine (thiol)-lyase: metY (CDHC01_0569).
* Thiosulfate <=> Sulfite. Thiosulfate + Cyanide ion <=> Sulfite + Thiocyanate (R01931, EC 2.8.1.1). Catalysed by thiosulfate/3-mercaptopyruvate sulfurtransferase: sseA, sseC, sseB.
* Adenylyl sulfate <=> P1,P4-Bis(5'-adenosyl)tetraphosphate. Adenylyl sulfate + ATP <=> Sulfate + P1,P4-Bis(5'-adenosyl)tetraphosphate (R01618, EC 2.7.7.53). Catalysed by ATP adenylyltransferase: CDHC01_1329.
* Adenosine <=> Adenine. Adenosine + H2O <=> Adenine + D-Ribose (R01245, EC 3.2.2.1). Catalysed by purine nucleosidase: CDHC01_2220.
* Adenosine <=> Adenine. Adenosine + Orthophosphate <=> Adenine + alpha-D-Ribose 1-phosphate (R01561, EC 2.4.2.1). Catalysed by purine-nucleoside phosphorylase: deoD; purine-nucleoside/S-methyl-5'-thioadenosine phosphorylase / adenosine deaminase: CDHC01_1531.
* AMP <=> Adenine. AMP + Diphosphate <=> Adenine + 5-Phospho-alpha-D-ribose 1-diphosphate (R00190, EC 2.4.2.7). Catalysed by adenine phosphoribosyltransferase: apt (CDHC01_1294).
* P1,P4-Bis(5'-adenosyl)tetraphosphate <=> ADP. ADP + ATP <=> Orthophosphate + P1,P4-Bis(5'-adenosyl)tetraphosphate (R00126, EC 2.7.7.53). Catalysed by ATP adenylyltransferase: CDHC01_1329.
* ATP <=> 3',5'-Cyclic AMP. ATP <=> 3',5'-Cyclic AMP + Diphosphate (R00089, EC 4.6.1.1). Catalysed by adenylate cyclase: cya.
* dATP <=> dADP. dATP + Pyruvate <=> dADP + Phosphoenolpyruvate (R01138, EC 2.7.1.40). Catalysed by pyruvate kinase: pyk.
* dADP <=> dAMP. ATP + dAMP <=> ADP + dADP (R01547, EC 2.7.4.3). Catalysed by adenylate kinase: adk.
* dAMP <=> Deoxyadenosine. dAMP + H2O <=> Deoxyadenosine + Orthophosphate (R02088, EC 3.1.3.5). Catalysed by 5'-nucleotidase: CDHC01_1629.
* Deoxyadenosine <=> Deoxyinosine. Deoxyadenosine + H2O <=> Deoxyinosine + Ammonia (R02556, EC 3.5.4.4). Catalysed by adenosine deaminase: CDHC01_0577.
* Deoxyadenosine <=> Adenine. Deoxyadenosine + Orthophosphate <=> Adenine + 2-Deoxy-D-ribose 1-phosphate (R02557, EC 2.4.2.1). Catalysed by purine-nucleoside phosphorylase: deoD.
* ATP <=> dATP. ATP + Formate <=> dATP + CO2 + H2O (R11634, EC 1.1.98.6). Catalysed by ribonucleoside-triphosphate reductase (formate): CDHC01_0406.
* Methanesulfonic acid <=> Sulfite. Methanesulfonic acid + Reduced FMN + Oxygen <=> FMN + Sulfite + H2O + Formaldehyde (R10206, EC 1.14.14.34, 1.14.14.5). Catalysed by FMN reductase: CDHC01_1382.
* Cob(I)yrinate a,c diamide <=> Adenosyl cobyrinate a,c diamide. Cob(I)yrinate a,c diamide + ATP <=> Adenosyl cobyrinate a,c diamide + Triphosphate (R05220, EC 2.5.1.17). Catalysed by cob(I)alamin adenosyltransferase: CDHC01_1798; cob(I)alamin adenosyltransferase: CDHC01_1433.
* 1-(5'-Phosphoribosyl)-5-amino-4-imidazolecarboxamide <=> 5-Amino-4-imidazolecarboxyamide. 1-(5'-Phosphoribosyl)-5-amino-4-imidazolecarboxamide + Diphosphate <=> 5-Amino-4-imidazolecarboxyamide + 5-Phospho-alpha-D-ribose 1-diphosphate (R04378, EC 2.4.2.7). Catalysed by adenine phosphoribosyltransferase: apt.
* Inosine <=> Hypoxanthine. Inosine + H2O <=> Hypoxanthine + D-Ribose (R01770, EC 3.2.2.1, 3.2.2.2). Catalysed by purine nucleosidase: CDHC01_2220; inosine/uridine nucleosidase: iunH (CDHC01_1691).
* Hypoxanthine <=> Deoxyinosine. Deoxyinosine + Orthophosphate <=> Hypoxanthine + 2-Deoxy-D-ribose 1-phosphate (R02748, EC 2.4.2.1). Catalysed by purine-nucleoside phosphorylase: deoD.
* IMP <=> Hypoxanthine. IMP + Diphosphate <=> Hypoxanthine + 5-Phospho-alpha-D-ribose 1-diphosphate (R01132, EC 2.4.2.8). Catalysed by hypoxanthine phosphoribosyltransferase: hpt.
* Dimethylallyl diphosphate <=> tRNA containing 6-isopentenyladenosine. Dimethylallyl diphosphate + tRNA adenine <=> Diphosphate + tRNA containing 6-isopentenyladenosine (R01122, EC 2.5.1.75). Catalysed by tRNA dimethylallyltransferase: CDHC01_1388.
* 3-Methyl-2-oxobutanoic acid <=> L-Valine. L-Valine + Pyruvate <=> 3-Methyl-2-oxobutanoic acid + L-Alanine (R01215, EC 2.6.1.66). Catalysed by alanine-synthesizing transaminase: alaT.
* 2-Oxobutanoate <=> Propanoyl-CoA. 2-Oxobutanoate + CoA <=> Propanoyl-CoA + Formate (R06987, EC 2.3.1.54). Catalysed by formate C-acetyltransferase: pflB.
* D-Fructose 1-phosphate <=> Glycerone phosphate. D-Fructose 1-phosphate <=> Glycerone phosphate + D-Glyceraldehyde (R02568, EC 4.1.2.13). Catalysed by fructose-bisphosphate aldolase, class II: fda.
* D-Fructose 1-phosphate <=> D-Fructose 1,6-bisphosphate. ATP + D-Fructose 1-phosphate <=> ADP + D-Fructose 1,6-bisphosphate (R13203, EC 2.7.1.56). Catalysed by 1-phosphofructokinase: fruK (CDHC01_1376).
* alpha-D-Glucose <=> beta-D-Glucose (R01602, EC 5.1.3.3). Catalysed by aldose 1-epimerase: CDHC01_0920.
* beta-D-Glucose <=> beta-D-Glucose 6-phosphate. ATP + beta-D-Glucose <=> ADP + beta-D-Glucose 6-phosphate (R01600, EC 2.7.1.2). Catalysed by glucokinase: CDHC01_0456, glk.
* beta-D-Glucose <=> beta-D-Glucose 6-phosphate. Polyphosphate + beta-D-Glucose <=> Polyphosphate + beta-D-Glucose 6-phosphate (R02187, EC 2.7.1.63). Catalysed by polyphosphate glucokinase: ppgK.
* CTP <=> CMP. CTP + H2O <=> CMP + Diphosphate (R00515, EC 3.6.1.-). Catalysed by nucleoside triphosphate pyrophosphatase: maf (CDHC01_0593).
* CMP <=> Cytidine. CMP + H2O <=> Cytidine + Orthophosphate (R00511, EC 3.1.3.5). Catalysed by 5'-nucleotidase: CDHC01_1629.
* Uridine <=> Uracil. Uridine + H2O <=> Uracil + D-Ribose (R01080, EC 3.2.2.3). Catalysed by inosine/uridine nucleosidase: iunH.
* CDP <=> CMP. ATP + CMP <=> ADP + CDP (R00512, EC 2.7.4.25). Catalysed by CMP/dCMP kinase: cmk (CDHC01_1125).
* dCTP <=> dUTP. dCTP + H2O <=> dUTP + Ammonia (R02325, EC 3.5.4.13). Catalysed by dCTP deaminase: dcd (CDHC01_2044).
* dUDP <=> dUMP. ATP + dUMP <=> ADP + dUDP (R02098, EC 2.7.4.9). Catalysed by dTMP kinase: tmk.
* dUTP <=> UTP. UTP + Formate <=> dUTP + CO2 + H2O (R11635, EC 1.1.98.6). Catalysed by ribonucleoside-triphosphate reductase (formate): CDHC01_0406.
* CTP <=> dCTP. CTP + Formate <=> dCTP + CO2 + H2O (R11636, EC 1.1.98.6). Catalysed by ribonucleoside-triphosphate reductase (formate): CDHC01_0406.
* L-Serine <=> Dehydroalanine. L-Serine <=> Dehydroalanine + H2O (R00590, EC 4.3.1.17). Catalysed by L-serine dehydratase: sdaA1.

This pathway is Metabolic pathways - Corynebacterium diphtheriae HC01.
KEGG pathway cdt01100
